One subsystem of AGORA2 Helicobacter pylori Hp P 25, a genome-scale metabolic model of Helicobacter pylori Hp P 25, version 2.01: 3 reactions and 1 gene.
Reactions are grouped by the subsystem they have in other AGORA2 strains.

- 7alpha,12alpha-Dihydroxy-3-oxochol-4-enoate ⇌ H2O + 12alpha-Hydroxy-3-oxochola-4,6-dienoate in the cytoplasm. 7alpha,12alpha-dihydroxy-3-oxochol-4-enoate hydro-lyase, encoded by WP_000955681.1.
- Glycodeoxycholic Acid + H2O → deoxycholic acid + Glycine + H+ in the periplasm. Glycodeoxycholate hydrolysis by bile salt hydrolase (EC 3.5.1.24), periplasmatic, no gene assigned.
- H2O + Taurodeoxycholic acid → deoxycholic acid + Taurine in the periplasm. Taurodeoxycholate hydrolysis by bile salt hydrolase (EC 3.5.1.24), periplasmatic, no gene assigned.

Subsystem: Bile acid metabolism